BIFADO (epalanques/MSBHH): Exchnge
Organism: an organism or community that the file does not name
1 reaction.

Boundary reactions, extraorganism, leaves the system: Acetate_C2H4O2.